Glycerolipid metabolism - Staphylococcus aureus subsp. aureus JKD6008 (MRSA/VISA)
KEGG pathway suk00561
Organism: Staphylococcus aureus subsp. aureus JKD6008 (MRSA/VISA) (Prokaryotes > Bacteria > Bacilli > Staphylococcus)
The steps and any description are KEGG's general ones. This genome's genes are matched to them by orthology.
Class: Metabolism > Lipid metabolism

## Acylglycerol degradation (module M00098, partly present)
Step 1: Triacylglycerol => 1,2-Diacyl-sn-glycerol. Triacylglycerol + H2O <=> 1,2-Diacyl-sn-glycerol + Fatty acid (R02250, EC 3.1.1.3). Catalysed by triacylglycerol lipase: SAA6008_00297, lip (SAA6008_02729).
Step 2: 1,2-Diacyl-sn-glycerol => 1-Acylglycerol. 1,2-Diacyl-sn-glycerol + H2O <=> 1-Acylglycerol + Fatty acid (R02687, EC 3.1.1.3). Catalysed by triacylglycerol lipase: SAA6008_00297, lip.
Step 3: 1-Acylglycerol => Glycerol. Reaction R01351. No gene is listed for this step.

## Further reactions
1-Acyl-sn-glycerol 3-phosphate => Phosphatidate. Phosphatidate + CoA <=> 1-Acyl-sn-glycerol 3-phosphate + Acyl-CoA (R02241, EC 2.3.1.51). Catalysed by 1-acyl-sn-glycerol-3-phosphate acyltransferase: plsC (SAA6008_01695).
Glycerol => sn-Glycerol 3-phosphate. ATP + Glycerol <=> ADP + sn-Glycerol 3-phosphate (R00847, EC 2.7.1.30). Catalysed by glycerol kinase: glpK (SAA6008_01254).
Acyl phosphate + sn-Glycerol 3-phosphate => 1-Acyl-sn-glycerol 3-phosphate. Acyl phosphate + sn-Glycerol 3-phosphate <=> 1-Acyl-sn-glycerol 3-phosphate + Orthophosphate (R12241, EC 2.3.1.275). Catalysed by acyl phosphate:glycerol-3-phosphate acyltransferase: SAA6008_01318.
1,2-Diacyl-sn-glycerol => Phosphatidate. ATP + 1,2-Diacyl-sn-glycerol <=> ADP + Phosphatidate (R02240, EC 2.7.1.107). Catalysed by diacylglycerol kinase (ATP): SAA6008_01918.
1,2-Diacyl-sn-glycerol => 3-D-Glucosyl-1,2-diacylglycerol. UDP-glucose + 1,2-Diacyl-sn-glycerol <=> UDP + 3-D-Glucosyl-1,2-diacylglycerol (R02689, EC 2.4.1.315). Catalysed by processive 1,2-diacylglycerol beta-glucosyltransferase: ypfP (SAA6008_00972).
3-D-Glucosyl-1,2-diacylglycerol => Diglucosyldiacylglycerol. 3-D-Glucosyl-1,2-diacylglycerol + UDP-glucose <=> Diglucosyldiacylglycerol + UDP (R04377, EC 2.4.1.315). Catalysed by processive 1,2-diacylglycerol beta-glucosyltransferase: ypfP.
Diglucosyldiacylglycerol => Glycerophosphoglycoglycerolipid. Phosphatidylglycerol + Diglucosyldiacylglycerol <=> 1,2-Diacyl-sn-glycerol + Glycerophosphoglycoglycerolipid (R05081, EC 2.7.8.20). Catalysed by lipoteichoic acid synthase: SAA6008_00734.
alpha-Kojibiosyldiacylglycerol => Glycerophosphoglycoglycerolipid. Phosphatidylglycerol + alpha-Kojibiosyldiacylglycerol <=> 1,2-Diacyl-sn-glycerol + Glycerophosphoglycoglycerolipid (R10849, EC 2.7.8.20). Catalysed by lipoteichoic acid synthase: SAA6008_00734.
Glycerone => Glycerone phosphate. Phosphoenolpyruvate + Glycerone <=> Pyruvate + Glycerone phosphate (R01012, EC 2.7.1.121). Catalysed by phosphoenolpyruvate---glycerone phosphotransferase subunit DhaK: SAA6008_00666; phosphoenolpyruvate---glycerone phosphotransferase subunit DhaL: SAA6008_00667; phosphoenolpyruvate---glycerone phosphotransferase subunit DhaM: dhaM (SAA6008_00668).
D-Glyceraldehyde <=> D-Glycerate. D-Glyceraldehyde + NAD+ + H2O <=> D-Glycerate + NADH + H+ (R01752, EC 1.2.1.3). Catalysed by aldehyde dehydrogenase (NAD+): SAA6008_00145, aldA (SAA6008_02160).
D-Glycerate => 2-Phospho-D-glycerate. D-Glycerate + ATP <=> 2-Phospho-D-glycerate + ADP (R08572, EC 2.7.1.165). Catalysed by glycerate 2-kinase: SAA6008_00757, glxK (SAA6008_02473).
Acyl-[acyl-carrier protein] => Acyl phosphate. Acyl-[acyl-carrier protein] + Orthophosphate <=> Acyl phosphate + Acyl-carrier protein (R12240, EC 2.3.1.274). Catalysed by phosphate acyltransferase: plsX (SAA6008_01184).
